Glycerophospholipid metabolism in Helicobacter pylori GAM244Ai (part 1 of 2)
Subsystem of AGORA2 Helicobacter pylori GAM244Ai, a genome-scale metabolic model of Helicobacter pylori GAM244Ai, version 2.01. It holds 148 reactions and 31 genes.
Reactions are grouped by the subsystem they have in other AGORA2 strains.

- S-Adenosyl-L-homocysteine + H2O => Adenine + S-Ribosyl-L-homocysteine in the cytoplasm. S-adenosylhomocysteine nucleosidase (EC 3.2.2.9), no gene assigned.
- 14-methyl-hexa-decanoyl-ACP + CoA <=> acyl carrier protein + fa12coa,Anteiso-C17:0 CoA Anteisoheptadecanoyl-CoA in the cytoplasm. 14-methyl-hexa-decanoyl-ACP[acyl-carrier-protein] transferase (EC 2.3.1.180), encoded by WP_001199005.1 or HMPREF1407_RS04055. MetaNetX MNXR53361.
- 2-methylbutanoyl-CoA(4-) + acyl carrier protein <=> 2-methylbutanoyl-ACP,2-methylbutyryl-ACP + CoA in the cytoplasm. 2-methylbutanoyl-CoA[acyl-carrier-protein] transferase (EC 2.3.1.180), encoded by HMPREF1407_RS04055 or WP_001199005.1. MetaNetX MNXR53357.
- 12-methyl-tetra-decanoyl-ACP + CoA <=> acyl carrier protein + fa4coa,Anteiso-C15:0 CoA Anteisopentadecanoyl-CoA in the cytoplasm. 12-methyl-tetra-decanoyl-ACP[acyl-carrier-protein] transferase (EC 2.3.1.180), encoded by WP_001199005.1 or HMPREF1407_RS04055. MetaNetX MNXR53360.
- acyl carrier protein + isobutyryl-CoA(4-) <=> 2-methylpropionyl-ACP,isobutyryl-ACP + CoA in the cytoplasm. 2-methylpropionyl-CoA[acyl-carrier-protein] transferase (EC 2.3.1.180), encoded by HMPREF1407_RS04055 or WP_001199005.1. MetaNetX MNXR53359.
- 14-methyl-pentadecanoyl-ACP + CoA <=> acyl carrier protein + fa6coa,Iso-C16:0 CoA Isohexadecanoyl-CoA in the cytoplasm. 14-methyl-pentadecanoyl-ACP[acyl-carrier-protein] transferase (EC 2.3.1.180), encoded by HMPREF1407_RS04055 or WP_001199005.1. MetaNetX MNXR53365.
- 15-methyl-hexa-decanoyl-ACP + CoA <=> acyl carrier protein + fa11coa, Iso-C17:0 CoA Isoheptadecanoyl-CoA in the cytoplasm. 15-methyl-hexa-decanoyl-ACP[acyl-carrier-protein] transferase (EC 2.3.1.180), encoded by WP_001199005.1 or HMPREF1407_RS04055. MetaNetX MNXR53363.
- 13-methyl-tetra-decanoyl-ACP + CoA <=> acyl carrier protein + fa3coa,Iso-C15:0 CoA Isopentadecanoyl-CoA in the cytoplasm. 13-methyl-tetra-decanoyl-ACP[acyl-carrier-protein] transferase (EC 2.3.1.180), encoded by HMPREF1407_RS04055 or WP_001199005.1. MetaNetX MNXR53362.
- 12-methyl-tridecanoyl-ACP + CoA <=> acyl carrier protein + fa1coa,Iso-C14:0 CoA Isotetradecanoyl-CoA in the cytoplasm. 12-methyl-tridecanoyl-ACP[acyl-carrier-protein] transferase (EC 2.3.1.180), encoded by WP_001199005.1 or HMPREF1407_RS04055. MetaNetX MNXR53364.
- acyl carrier protein + Isovaleryl-CoA <=> 3-methylbutanoyl-ACP,isovaleryl-ACP + CoA in the cytoplasm. 3-methylbutanoyl-CoA[acyl-carrier-protein] transferase (EC 2.3.1.180), encoded by WP_001199005.1 or HMPREF1407_RS04055. MetaNetX MNXR53358.
- acyl carrier protein + Malonyl-CoA => CoA + Malonyl-[acyl-carrier protein] in the cytoplasm. Malonyl CoAacyl carrier protein S malonyltransferase, encoded by WP_001199005.1 or HMPREF1407_RS04055.
- CoA + Palmitoyl-ACP (n-C16:0ACP) <=> acyl carrier protein + Palmitoyl-CoA (n-C16:0CoA) in the cytoplasm. hexadecanoyl-ACP[acyl-carrier-protein] transferase (EC 2.3.1.180), encoded by HMPREF1407_RS04055 or WP_001199005.1. MetaNetX MNXR78083.
- CoA + Octadecanoyl-ACP (n-C18:0ACP) <=> acyl carrier protein + Stearoyl-CoA (n-C18:0CoA) in the cytoplasm. stearyl-ACP[acyl-carrier-protein] transferase (EC 2.3.1.180), encoded by HMPREF1407_RS04055 or WP_001199005.1. MetaNetX MNXR53368.
- CoA + Myristoyl-ACP (n-C14:0ACP) <=> acyl carrier protein + Tetradecanoyl-CoA (n-C14:0CoA) in the cytoplasm. tetradecanoyl-ACP[acyl-carrier-protein] transferase (EC 2.3.1.180), encoded by HMPREF1407_RS04055 or WP_001199005.1. MetaNetX MNXR53366.
- 1-tetradecanoyl-sn-glycerol 3-phosphate + Tetradecanoyl-CoA (n-C14:0CoA) => CoA + 1,2-ditetradecanoyl-sn-glycerol 3-phosphate in the cytoplasm. myristoyl-1-acylglycerol-3-phosphate O-acyltransferase (EC 2.3.1.51), encoded by HMPREF1407_RS01625. MetaNetX MNXR94333.
- CTP + H+ + 1,2-ditetradecanoyl-sn-glycerol 3-phosphate => CDP-1,2-ditetradecanoylglycerol + Diphosphate in the cytoplasm. CDP-diacylglycerol synthetase (n-C14:0) (EC 2.7.7.41), encoded by WP_001944831.1 or HMPREF1407_RS04655. MetaNetX MNXR82152.
- CDP-1,2-ditetradecanoylglycerol + H2O => CMP + 2 H+ + 1,2-ditetradecanoyl-sn-glycerol 3-phosphate in the cytoplasm. CDP-Diacylglycerol pyrophostatase (n-C14:0) (EC 3.6.1.26), encoded by HMPREF1407_RS01005. MetaNetX MNXR81884.
- CDP-1,2-ditetradecanoylglycerol + Glycerol 3-phosphate => CMP + H+ + Phosphatidylglycerophosphate (ditetradecanoyl, n-C14:0) in the cytoplasm. Phosphatidylglycerol synthase (n-C14:0) (EC 2.7.8.5), encoded by HMPREF1407_RS06645 or WP_001878781.1. MetaNetX MNXR69693.
- H2O + Phosphatidylglycerophosphate (ditetradecanoyl, n-C14:0) => Phosphatidylglycerol (ditetradecanoyl, n-C14:0) + phosphate in the cytoplasm. phosphatidylglycerol phosphate phosphatase (n-C14:0) (EC 3.1.3.27), encoded by WP_001935837.1 or HMPREF1407_RS00485. MetaNetX MNXR94243.
- 2 Phosphatidylglycerol (ditetradecanoyl, n-C14:0) <=> cardiolipin (tetratetradecanoyl, n-C14:0) + Glycerol in the cytoplasm. myristoyl-cardiolipin synthase (EC 2.7.8.-), encoded by HMPREF1407_RS04525. MetaNetX MNXR94338.
- 2 Phosphatidylglycerol (dihexadecanoyl, n-C16:0) <=> cardiolipin (tetrahexadecanoyl, n-C16:0) + Glycerol in the cytoplasm. palmitoyl-cardiolipin synthase (EC 2.7.8.-), encoded by HMPREF1407_RS04525. MetaNetX MNXR80553.
- 2 Phosphatidylglycerol (dioctadecanoyl, n-C18:0) <=> cardiolipin (tetraoctadecanoyl, n-C18:0) + Glycerol in the cytoplasm. stearoyl-cardiolipin synthase (EC 2.7.8.-), encoded by HMPREF1407_RS04525. MetaNetX MNXR80555.
- 2 Phosphatidylglycerol (12-methyl-tetradecanoyl, anteiso-C15) <=> cardiolipin (12-methyl-tetradecanoyl, anteiso-C15) + Glycerol in the cytoplasm. anteisopentadecanoyl-cardiolipin synthase (EC 2.7.8.-), encoded by HMPREF1407_RS04525. MetaNetX MNXR80560.
- 2 Phosphatidylglycerol (14-methyl-hexadecanoyl, anteiso-C17) <=> cardiolipin (14-methyl-hexadecanoyl, anteiso-C17) + Glycerol in the cytoplasm. anteisoheptadecanoyl-cardiolipin synthase (EC 2.7.8.-), encoded by HMPREF1407_RS04525. MetaNetX MNXR80557.
- 2 Phosphatidylglycerol (12-methyltridecanoyl, iso-C14) <=> cardiolipin (12-methyl-tridecanoyl, iso-C14) + Glycerol in the cytoplasm. isotetradecanoyl-cardiolipin synthase (EC 2.7.8.-), encoded by HMPREF1407_RS04525. MetaNetX MNXR80558.
- 2 Phosphatidylglycerol (13-methyltetradecanoyl, iso-C15) <=> cardiolipin (13-methyl-tetradecanoyl, iso-C15) + Glycerol in the cytoplasm. isopentadecanoyl-cardiolipin synthase (EC 2.7.8.-), encoded by HMPREF1407_RS04525. MetaNetX MNXR80559.
- 2 Phosphatidylglycerol (14-methylpentadecanoyl, iso-C16) <=> cardiolipin (14-methyl-pentadecanoyl, iso-C16) + Glycerol in the cytoplasm. isohexadecanoyl-cardiolipin synthase (EC 2.7.8.-), encoded by HMPREF1407_RS04525. MetaNetX MNXR80561.
- 2 Phosphatidylglycerol (15-methyl-hexadecanoyl, iso-C17) <=> cardiolipin (15-methyl-hexadecanoyl, iso-C17) + Glycerol in the cytoplasm. isoheptadecanoyl-cardiolipin synthase (EC 2.7.8.-), encoded by HMPREF1407_RS04525. MetaNetX MNXR80556.
- CDP-1,2-ditetradecanoylglycerol + L-serine => CMP + H+ + phosphatidylserine (ditetradecanoyl, n-C14:0) in the cytoplasm. Phosphatidylserine syntase (n-C14:0) (EC 2.7.8.8), encoded by HMPREF1407_RS06920 or WP_001945231.1. MetaNetX MNXR69813.
- H+ + phosphatidylserine (ditetradecanoyl, n-C14:0) => CO2 + phosphatidylethanolamine (ditetradecanoyl, n-C14:0) in the cytoplasm. Phosphatidylserine decarboxylase (n-C14:0) (EC 4.1.1.65), encoded by WP_001944236.1. MetaNetX MNXR69802.
- 1-octadecanoyl-sn-glycerol 3-phosphate + Stearoyl-CoA (n-C18:0CoA) => CoA + 1,2-dioctadecanoyl-sn-glycerol 3-phosphate in the cytoplasm. stearoyl-1-acylglycerol-3-phosphate O-acyltransferase (EC 2.3.1.51), encoded by HMPREF1407_RS01625. MetaNetX MNXR94334.
- CTP + H+ + 1,2-dioctadecanoyl-sn-glycerol 3-phosphate => CDP-1,2-dioctadecanoylglycerol + Diphosphate in the cytoplasm. CDP-diacylglycerol synthetase (n-C18:0) (EC 2.7.7.41), encoded by WP_001944831.1 or HMPREF1407_RS04655. MetaNetX MNXR82154.
- CDP-1,2-dioctadecanoylglycerol + H2O => CMP + 2 H+ + 1,2-dioctadecanoyl-sn-glycerol 3-phosphate in the cytoplasm. CDP-Diacylglycerol pyrophostatase (n-C18:0) (EC 3.6.1.26), encoded by HMPREF1407_RS01005. MetaNetX MNXR81886.
- CDP-1,2-dioctadecanoylglycerol + Glycerol 3-phosphate => CMP + H+ + Phosphatidylglycerophosphate (dioctadecanoyl, n-C18:0) in the cytoplasm. Phosphatidylglycerol synthase (n-C18:0) (EC 2.7.8.5), encoded by HMPREF1407_RS06645 or WP_001878781.1. MetaNetX MNXR69698.
- H2O + Phosphatidylglycerophosphate (dioctadecanoyl, n-C18:0) => Phosphatidylglycerol (dioctadecanoyl, n-C18:0) + phosphate in the cytoplasm. phosphatidylglycerol phosphate phosphatase (n-C18:0) (EC 3.1.3.27), encoded by WP_001935837.1 or HMPREF1407_RS00485. MetaNetX MNXR69686.
- CDP-1,2-dioctadecanoylglycerol + L-serine => CMP + H+ + phosphatidylserine (dioctadecanoyl, n-C18:0) in the cytoplasm. Phosphatidylserine syntase (n-C18:0) (EC 2.7.8.8), encoded by HMPREF1407_RS06920 or WP_001945231.1. MetaNetX MNXR69817.
- H+ + phosphatidylserine (dioctadecanoyl, n-C18:0) => CO2 + phosphatidylethanolamine (dioctadecanoyl, n-C18:0) in the cytoplasm. Phosphatidylserine decarboxylase (n-C18:0) (EC 4.1.1.65), encoded by WP_001944236.1. MetaNetX MNXR69806.
- 1-hexadecanoyl-sn-glycerol 3-phosphate + Palmitoyl-CoA (n-C16:0CoA) => CoA + 1,2-dihexadecanoyl-sn-glycerol 3-phosphate in the cytoplasm. palmitoyl-1-acylglycerol-3-phosphate O-acyltransferase (EC 2.3.1.51), encoded by HMPREF1407_RS01625. MetaNetX MNXR94332.
- CTP + H+ + 1,2-dihexadecanoyl-sn-glycerol 3-phosphate => CDP-1,2-dihexadecanoylglycerol + Diphosphate in the cytoplasm. CDP-diacylglycerol synthetase (n-C16:0) (EC 2.7.7.41), encoded by WP_001944831.1 or HMPREF1407_RS04655. MetaNetX MNXR82153.
- CDP-1,2-dihexadecanoylglycerol + H2O => CMP + 2 H+ + 1,2-dihexadecanoyl-sn-glycerol 3-phosphate in the cytoplasm. CDP-Diacylglycerol pyrophostatase (n-C16:0) (EC 3.6.1.26), encoded by HMPREF1407_RS01005. MetaNetX MNXR81885.
- CDP-1,2-dihexadecanoylglycerol + Glycerol 3-phosphate => CMP + H+ + Phosphatidylglycerophosphate (dihexadecanoyl, n-C16:0) in the cytoplasm. Phosphatidylglycerol synthase (n-C16:0) (EC 2.7.8.5), encoded by WP_001878781.1 or HMPREF1407_RS06645. MetaNetX MNXR69695.
- H2O + Phosphatidylglycerophosphate (dihexadecanoyl, n-C16:0) => Phosphatidylglycerol (dihexadecanoyl, n-C16:0) + phosphate in the cytoplasm. phosphatidylglycerol phosphate phosphatase (n-C16:0) (EC 3.1.3.27), encoded by HMPREF1407_RS00485 or WP_001935837.1. MetaNetX MNXR69683.
- CDP-1,2-dihexadecanoylglycerol + L-serine => CMP + H+ + phosphatidylserine (dihexadecanoyl, n-C16:0) in the cytoplasm. Phosphatidylserine syntase (n-C16:0) (EC 2.7.8.8), encoded by WP_001945231.1 or HMPREF1407_RS06920. MetaNetX MNXR69815.
- H+ + phosphatidylserine (dihexadecanoyl, n-C16:0) => CO2 + phosphatidylethanolamine (dihexadecanoyl, n-C16:0) in the cytoplasm. Phosphatidylserine decarboxylase (n-C16:0) (EC 4.1.1.65), encoded by WP_001944236.1. MetaNetX MNXR69804.
- 1-isotetradecanoyl-sn-glycerol 3-phosphate (12-methyl-tridecanoyl, iso-C14) + fa1coa,Iso-C14:0 CoA Isotetradecanoyl-CoA => CoA + H+ + 1,2-diisotetradecanoyl-sn-glycerol 3-phosphate (12-methyl-tridecanoyl, iso-C14) in the cytoplasm. isotetradecanoyl-1-acylglycerol-3-phosphate O-acyltransferase (EC 2.3.1.51), encoded by HMPREF1407_RS01625. MetaNetX MNXR28673.
- CTP + H+ + 1,2-diisotetradecanoyl-sn-glycerol 3-phosphate (12-methyl-tridecanoyl, iso-C14) => CDP-1,2-diisotetradecanoylglycerol (12-methyl-tridecanoyl, iso-C14) + Diphosphate in the cytoplasm. isotetradecanoyl-phosphatidate cytidylyltransferase (EC 2.7.7.41), encoded by HMPREF1407_RS04655 or WP_001944831.1. MetaNetX MNXR80503.
- CDP-1,2-diisotetradecanoylglycerol (12-methyl-tridecanoyl, iso-C14) + Glycerol 3-phosphate => CMP + H+ + Phosphatidylglycerophosphate (12-methyltridecanoyl, iso-C14) in the cytoplasm. isotetradecanoyl-CDPdiacylglycerolsn-glycerol-3-phosphate 3-phosphatidyltransferase (EC 2.7.8.5), encoded by HMPREF1407_RS06645 or WP_001878781.1. MetaNetX MNXR28718.
- H2O + Phosphatidylglycerophosphate (12-methyltridecanoyl, iso-C14) => Phosphatidylglycerol (12-methyltridecanoyl, iso-C14) + phosphate in the cytoplasm. isotetradecanoyl-Phosphatidylglycerophosphate phosphohydrolase (EC 3.1.3.27), encoded by WP_001935837.1 or HMPREF1407_RS00485. MetaNetX MNXR28724.
- CDP-1,2-diisotetradecanoylglycerol (12-methyl-tridecanoyl, iso-C14) + L-serine => CMP + H+ + Phosphatidylserine (12-methyl-tridecanoyl, iso-C14) in the cytoplasm. isotetradecanoyl-CDPdiacylglycerol-serine O-phosphatidyltransferase (EC 2.7.8.8), encoded by HMPREF1407_RS06920 or WP_001945231.1. MetaNetX MNXR28685.
- H+ + Phosphatidylserine (12-methyl-tridecanoyl, iso-C14) => CO2 + Phosphatidylethanolamine (12-methyl-tridecanoyl, iso-C14) in the cytoplasm. isotetradecanoyl-phosphatidylserine decarboxylase (EC 4.1.1.65), encoded by WP_001944236.1. MetaNetX MNXR28691.
- Glycerol 3-phosphate + H+ + fa1coa,Iso-C14:0 CoA Isotetradecanoyl-CoA => 1-isotetradecanoyl-sn-glycerol 3-phosphate (12-methyl-tridecanoyl, iso-C14) + CoA in the cytoplasm. isotetradecanoyl-glycerol-3-phosphate O-acyltransferase (EC 2.3.1.15), encoded by WP_025454475.1 or (HMPREF1407_RS06335 and HMPREF1407_RS04580). MetaNetX MNXR28664.
- 1-isopentadecanoyl-sn-glycerol 3-phosphate (13-methyl-tetradecanoyl, iso-C15) + fa3coa,Iso-C15:0 CoA Isopentadecanoyl-CoA => CoA + H+ + 1,2-diisopentadecanoyl-sn-glycerol 3-phosphate (13-methyl-tetradecanoyl, iso-C15) in the cytoplasm. isopentadecanoyl-1-acylglycerol-3-phosphate O-acyltransferase (EC 2.3.1.51), encoded by HMPREF1407_RS01625. MetaNetX MNXR28674.
- CTP + H+ + 1,2-diisopentadecanoyl-sn-glycerol 3-phosphate (13-methyl-tetradecanoyl, iso-C15) => CDP-1,2-diisopentadecanoylglycerol (13-methyl-tetradecanoyl, iso-C15) + Diphosphate in the cytoplasm. isopentadecanoyl-phosphatidate cytidylyltransferase (EC 2.7.7.41), encoded by HMPREF1407_RS04655 or WP_001944831.1. MetaNetX MNXR80504.
- CDP-1,2-diisopentadecanoylglycerol (13-methyl-tetradecanoyl, iso-C15) + Glycerol 3-phosphate => CMP + H+ + Phosphatidylglycerophosphate (13-methyltetradecanoyl, iso-C15) in the cytoplasm. isopentadecanoyl-CDPdiacylglycerolsn-glycerol-3-phosphate 3-phosphatidyltransferase (EC 2.7.8.5), encoded by WP_001878781.1 or HMPREF1407_RS06645. MetaNetX MNXR28719.
- H2O + Phosphatidylglycerophosphate (13-methyltetradecanoyl, iso-C15) => Phosphatidylglycerol (13-methyltetradecanoyl, iso-C15) + phosphate in the cytoplasm. isopentadecanoyl-Phosphatidylglycerophosphate phosphohydrolase (EC 3.1.3.27), encoded by WP_001935837.1 or HMPREF1407_RS00485. MetaNetX MNXR28725.
- CDP-1,2-diisopentadecanoylglycerol (13-methyl-tetradecanoyl, iso-C15) + L-serine => CMP + H+ + Phosphatidylserine (13-methyl-tetradecanoyl, iso-C15) in the cytoplasm. isopentadecanoyl-CDPdiacylglycerol-serine O-phosphatidyltransferase (EC 2.7.8.8), encoded by HMPREF1407_RS06920 or WP_001945231.1. MetaNetX MNXR28686.
- H+ + Phosphatidylserine (13-methyl-tetradecanoyl, iso-C15) => CO2 + Phosphatidylethanolamine (13-methyl-tetradecanoyl, iso-C15) in the cytoplasm. isopentadecanoyl-phosphatidylserine decarboxylase (EC 4.1.1.65), encoded by WP_001944236.1. MetaNetX MNXR28692.
- Glycerol 3-phosphate + H+ + fa3coa,Iso-C15:0 CoA Isopentadecanoyl-CoA => 1-isopentadecanoyl-sn-glycerol 3-phosphate (13-methyl-tetradecanoyl, iso-C15) + CoA in the cytoplasm. isopentadecanoyl-glycerol-3-phosphate O-acyltransferase (EC 2.3.1.15), encoded by WP_025454475.1 or (HMPREF1407_RS04580 and HMPREF1407_RS06335). MetaNetX MNXR28665.
- 1-isoheptadecanoyl-sn-glycerol 3-phosphate (15-methyl-hexadecanoyl, iso-C17) + fa11coa, Iso-C17:0 CoA Isoheptadecanoyl-CoA => CoA + 1,2-diisoheptadecanoyl-sn-glycerol 3-phosphate (15-methyl-hexadecanoyl, iso-C17) in the cytoplasm. isoheptadecanoyl-1-acylglycerol-3-phosphate O-acyltransferase (EC 2.3.1.51), encoded by HMPREF1407_RS01625. MetaNetX MNXR28672.
- CTP + H+ + 1,2-diisoheptadecanoyl-sn-glycerol 3-phosphate (15-methyl-hexadecanoyl, iso-C17) => CDP-1,2-diisoheptadecanoylglycerol (15-methyl-hexadecanoyl, iso-C17) + Diphosphate in the cytoplasm. isoheptadecanoyl-phosphatidate cytidylyltransferase (EC 2.7.7.41), encoded by HMPREF1407_RS04655 or WP_001944831.1. MetaNetX MNXR80501.
- CDP-1,2-diisoheptadecanoylglycerol (15-methyl-hexadecanoyl, iso-C17) + Glycerol 3-phosphate => CMP + H+ + Phosphatidylglycerophosphate (15-methyl-hexadecanoyl, iso-C17) in the cytoplasm. isoheptadecanoyl-CDPdiacylglycerolsn-glycerol-3-phosphate 3-phosphatidyltransferase (EC 2.7.8.5), encoded by HMPREF1407_RS06645 or WP_001878781.1. MetaNetX MNXR28716.
- H2O + Phosphatidylglycerophosphate (15-methyl-hexadecanoyl, iso-C17) => Phosphatidylglycerol (15-methyl-hexadecanoyl, iso-C17) + phosphate in the cytoplasm. isoheptadecanoyl-Phosphatidylglycerophosphate phosphohydrolase (EC 3.1.3.27), encoded by HMPREF1407_RS00485 or WP_001935837.1. MetaNetX MNXR28722.
- CDP-1,2-diisoheptadecanoylglycerol (15-methyl-hexadecanoyl, iso-C17) + L-serine => CMP + H+ + Phosphatidylserine (15-methyl-hexadecanoyl, iso-C17) in the cytoplasm. isoheptadecanoyl-CDPdiacylglycerol-serine O-phosphatidyltransferase (EC 2.7.8.8), encoded by HMPREF1407_RS06920 or WP_001945231.1. MetaNetX MNXR28683.
- H+ + Phosphatidylserine (15-methyl-hexadecanoyl, iso-C17) => CO2 + Phosphatidylethanolamine (15-methyl-hexadecanoyl, iso-C17) in the cytoplasm. isoheptadecanoyl-phosphatidylserine decarboxylase (EC 4.1.1.65), encoded by WP_001944236.1. MetaNetX MNXR28689.
- Glycerol 3-phosphate + fa11coa, Iso-C17:0 CoA Isoheptadecanoyl-CoA => 1-isoheptadecanoyl-sn-glycerol 3-phosphate (15-methyl-hexadecanoyl, iso-C17) + CoA in the cytoplasm. isoheptadecanoyl-glycerol-3-phosphate O-acyltransferase (EC 2.3.1.15), encoded by WP_025454475.1 or (HMPREF1407_RS06335 and HMPREF1407_RS04580). MetaNetX MNXR28662.
- 1-isohexadecanoyl-sn-glycerol 3-phosphate (14-methyl-pentadecanoyl, iso-C16) + fa6coa,Iso-C16:0 CoA Isohexadecanoyl-CoA => CoA + H+ + 1,2-diisohexadecanoyl-sn-glycerol 3-phosphate (14-methyl-pentadecanoyl, iso-C16) in the cytoplasm. isohexadecanoyl-1-acylglycerol-3-phosphate O-acyltransferase (EC 2.3.1.51), encoded by HMPREF1407_RS01625. MetaNetX MNXR28676.
- CTP + H+ + 1,2-diisohexadecanoyl-sn-glycerol 3-phosphate (14-methyl-pentadecanoyl, iso-C16) => CDP-1,2-diisohexadecanoylglycerol (14-methyl-pentadecanoyl, iso-C16) + Diphosphate in the cytoplasm. isohexadecanoyl-phosphatidate cytidylyltransferase (EC 2.7.7.41), encoded by WP_001944831.1 or HMPREF1407_RS04655. MetaNetX MNXR80506.
- CDP-1,2-diisohexadecanoylglycerol (14-methyl-pentadecanoyl, iso-C16) + Glycerol 3-phosphate => CMP + H+ + Phosphatidylglycerophosphate (14-methylpentadecanoyl, iso-C16) in the cytoplasm. isohexadecanoyl-CDPdiacylglycerolsn-glycerol-3-phosphate 3-phosphatidyltransferase (EC 2.7.8.5), encoded by HMPREF1407_RS06645 or WP_001878781.1. MetaNetX MNXR28721.
- H2O + Phosphatidylglycerophosphate (14-methylpentadecanoyl, iso-C16) => Phosphatidylglycerol (14-methylpentadecanoyl, iso-C16) + phosphate in the cytoplasm. isohexadecanoyl-Phosphatidylglycerophosphate phosphohydrolase (EC 3.1.3.27), encoded by WP_001935837.1 or HMPREF1407_RS00485. MetaNetX MNXR28727.
- CDP-1,2-diisohexadecanoylglycerol (14-methyl-pentadecanoyl, iso-C16) + L-serine => CMP + H+ + Phosphatidylserine (14-methyl-pentadecanoyl, iso-C16) in the cytoplasm. isohexadecanoyl-CDPdiacylglycerol-serine O-phosphatidyltransferase (EC 2.7.8.8), encoded by WP_001945231.1 or HMPREF1407_RS06920. MetaNetX MNXR28688.
- H+ + Phosphatidylserine (14-methyl-pentadecanoyl, iso-C16) => CO2 + Phosphatidylethanolamine (14-methyl-pentadecanoyl, iso-C16) in the cytoplasm. isohexadecanoyl-phosphatidylserine decarboxylase (EC 4.1.1.65), encoded by WP_001944236.1. MetaNetX MNXR28694.
- Glycerol 3-phosphate + H+ + fa6coa,Iso-C16:0 CoA Isohexadecanoyl-CoA => 1-isohexadecanoyl-sn-glycerol 3-phosphate (14-methyl-pentadecanoyl, iso-C16) + CoA in the cytoplasm. isohexadecanoyl-glycerol-3-phosphate O-acyltransferase (EC 2.3.1.15), encoded by WP_025454475.1 or (HMPREF1407_RS06335 and HMPREF1407_RS04580). MetaNetX MNXR28667.
- 1-anteisopentadecanoyl-sn-glycerol 3-phosphate (12-methyl-tetradecanoyl, anteiso-C15) + fa4coa,Anteiso-C15:0 CoA Anteisopentadecanoyl-CoA => CoA + H+ + 1,2-dianteisopentadecanoyl-sn-glycerol 3-phosphate (12-methyl-tetradecanoyl, anteiso-C15) in the cytoplasm. anteisopentadecanoyl-1-acylglycerol-3-phosphate O-acyltransferase (EC 2.3.1.51), encoded by HMPREF1407_RS01625. MetaNetX MNXR28675.
- CTP + H+ + 1,2-dianteisopentadecanoyl-sn-glycerol 3-phosphate (12-methyl-tetradecanoyl, anteiso-C15) => CDP-1,2-dianteisopentadecanoylglycerol (12-methyl-tetradecanoyl, anteiso-C15) + Diphosphate in the cytoplasm. anteisopentadecanoyl-phosphatidate cytidylyltransferase (EC 2.7.7.41), encoded by WP_001944831.1 or HMPREF1407_RS04655. MetaNetX MNXR80505.